One carbon pool by folate in Clostridium acidurici (strain ATCC 7906 / DSM 604 / KCTC 5404 / 9a)
Subsystem of Path2Models BMID000000142559, a genome-scale metabolic model of Clostridium acidurici (strain ATCC 7906 / DSM 604 / KCTC 5404 / 9a). It holds 20 reactions and 12 genes.
The model assigns no subsystems; reactions are grouped by the KEGG pathway of their KEGG reaction, so a group may be only a fragment of its pathway. Arrows are two-way because the pipeline did not curate directions.

- H(+) + (6R)-5,10-methylenetetrahydrofolate + dUMP + NADPH <-> dTMP + NADP(+) + (6S)-5,6,7,8-tetrahydrofolate in the intracellular. 5,10-methylenetetrahydrofolate,NADPH:dUMP C-methyltransferase (EC 2.1.1.148), encoded by Curi_c22850.
- H(+) + (6R)-5,10-methylenetetrahydrofolate + NADPH <-> 5-methyltetrahydrofolate(2-) + NADP(+) in the intracellular. 5-methyltetrahydrofolate:NADP+ oxidoreductase (EC 1.5.1.20, 1.7.99.5), encoded by Curi_c21360.
- L-methionine zwitterion + (6S)-5,6,7,8-tetrahydrofolate <-> homocysteine zwitterion + 5-methyltetrahydrofolate(2-) in the intracellular. 5-Methyltetrahydrofolate:L-homocysteine S-methyltransferase (EC 2.1.1.13, 2.1.1.14), encoded by Curi_c25320 or Curi_c25440.
- H(+) + NADH(2-) + (6R)-5,10-methylenetetrahydrofolate <-> 5-methyltetrahydrofolate(2-) + NAD(+) in the intracellular. 5-methyltetrahydrofolate:NAD+ oxidoreductase (EC 1.5.1.20), encoded by Curi_c21360.
- 2 H(+) + 2 reduced ferredoxin + (6R)-5,10-methylenetetrahydrofolate <-> 2 oxidized ferredoxin + 5-methyltetrahydrofolate(2-) in the intracellular. 5-methyltetrahydrofolate:ferredoxin oxidoreductase (EC 1.5.7.1), encoded by Curi_c21360.
- (6R)-5,10-methylenetetrahydrofolate + NAD(+) <-> NADH(2-) + (6R)-5,10-methenyltetrahydrofolate in the intracellular. 5,10-methylenetetrahydrofolate:NAD+ oxidoreductase (EC 1.5.1.15, 1.5.1.5), encoded by Curi_c02340.
- H2O + (6R)-5,10-methenyltetrahydrofolate <-> H(+) + 10-formyltetrahydrofolate(2-) in the intracellular. 5,10-Methenyltetrahydrofolate 5-hydrolase (decyclizing) (EC 3.5.4.9, 6.3.4.3), encoded by Curi_c02340.
- 10-formyltetrahydrofolate(2-) + 5-amino-1-(5-phospho-D-ribosyl)imidazole-4-carboxamide(2-) <-> 5-formamido-1-(5-phospho-D-ribosyl)imidazole-4-carboxamide(2-) + (6S)-5,6,7,8-tetrahydrofolate in the intracellular. 10-Formyltetrahydrofolate:5'-phosphoribosyl-5-amino-4-imidazolecarboxamide formyltransferase (EC 2.1.2.3), encoded by Curi_c02990 or Curi_c03020.
- (6R)-5,10-methylenetetrahydrofolate + H2O + glycine <-> L-serine + (6S)-5,6,7,8-tetrahydrofolate in the intracellular. 5,10-Methylenetetrahydrofolate:glycine hydroxymethyltransferase (EC 2.1.2.1), encoded by Curi_c17240 or Curi_c00740.
- NH4(+) + dihydrolipoylprotein + (6R)-5,10-methylenetetrahydrofolate <-> (6S)-5,6,7,8-tetrahydrofolate + S(8)-aminomethyldihydrolipoylprotein in the intracellular. S-aminomethyldihydrolipoylprotein:(6S)-tetrahydrofolate aminomethyltransferase (ammonia-forming) (EC 2.1.2.10), encoded by Curi_c00740 or Curi_c17240.
- L-glutamate + 5-formimidoyltetrahydrofolate(2-) <-> N-formimidoyl-L-glutamate(1-) + (6S)-5,6,7,8-tetrahydrofolate in the intracellular. 5-Formiminotetrahydrofolate:L-glutamate N-formiminotransferase (EC 2.1.2.5, 4.3.1.4), encoded by Curi_c03010.
- H(+) + N-formyl-L-glutamate(2-) + (6S)-5,6,7,8-tetrahydrofolate <-> L-glutamate + 5-Formyltetrahydrofolate in the intracellular. 5-Formyltetrahydrofolate:L-glutamate N-formiminotransferase (EC 2.1.2.5), encoded by Curi_c03010.
- H(+) + ATP + 5-Formyltetrahydrofolate <-> H(+) + (6R)-5,10-methenyltetrahydrofolate + ADP + phosphate in the intracellular. 5-Formyltetrahydrofolate cyclo-ligase (ADP-forming) (EC 6.3.3.2), encoded by Curi_c20710.
- (6R)-5,10-methylenetetrahydrofolate + NADP(+) <-> (6R)-5,10-methenyltetrahydrofolate + NADPH in the intracellular. 5,10-methylenetetrahydrofolate:NADP+ oxidoreductase (EC 1.5.1.5), encoded by Curi_c02340.
- H2O + (6R)-5,10-methenyltetrahydrofolate <-> H(+) + 5-Formyltetrahydrofolate in the intracellular. S-Aminomethyldihydrolipoylprotein:(6S)-tetrahydrofolate aminomethyltransferase (ammonia-forming) (EC 2.1.2.10), encoded by Curi_c00740.
- (6S)-5,6,7,8-tetrahydrofolate + N-formylmethionyl-tRNA(fMet) <-> 10-formyltetrahydrofolate(2-) + Met-tRNA(Met) in the intracellular. 10-Formyltetrahydrofolate:L-methionyl-tRNA N-formyltransferase (EC 2.1.2.9), encoded by Curi_c16840.
- ATP + formate + (6S)-5,6,7,8-tetrahydrofolate <-> 10-formyltetrahydrofolate(2-) + ADP + phosphate in the intracellular. Formate:tetrahydrofolate ligase (ADP-forming) (EC 3.5.4.9, 6.3.4.3), encoded by Curi_c03020 or Curi_c02990.
- H(+) + N(2)-formyl-N(1)-(5-phospho-D-ribosyl)glycinamide(2-) + (6S)-5,6,7,8-tetrahydrofolate <-> 10-formyltetrahydrofolate(2-) + N(1)-(5-phospho-D-ribosyl)glycinamide(1-) in the intracellular. 10-Formyltetrahydrofolate:5'-phosphoribosylglycinamide formyltransferase (EC 2.1.2.2), encoded by Curi_c02990 or Curi_c03020.
- glycine + 5-formimidoyltetrahydrofolate(2-) <-> N-formimidoylglycine zwitterion + (6S)-5,6,7,8-tetrahydrofolate in the intracellular. 5-Formiminotetrahydrofolate:glycine N-formiminotransferase (EC 2.1.2.4), encoded by Curi_c03010.
- D-alanine zwitterion + (6R)-5,10-methylenetetrahydrofolate + H2O <-> 2-methylserine zwitterion + (6S)-5,6,7,8-tetrahydrofolate in the intracellular. 5,10-Methylenetetrahydrofolate:D-alanine 2-hydroxymethyltransferase (EC 2.1.2.7), encoded by Curi_c00740 or Curi_c17240.

Genes: Curi_c02990, Curi_c03020, Curi_c22850, Curi_c17240, Curi_c00740, Curi_c25320, Curi_c25440, Curi_c03010, Curi_c21360, Curi_c02340, Curi_c20710, Curi_c16840